One subsystem of Path2Models BMID000000140537, a genome-scale metabolic model of Tropheryma whipplei (strain TW08/27): 3 reactions and 3 genes.
The model assigns no subsystems; reactions are grouped by the KEGG pathway of their KEGG reaction, so a group may be only a fragment of its pathway. Arrows are two-way because the pipeline did not curate directions.

1. UDP-N-acetylmuramoyl-L-alanine:D-glutamate ligase(ADP-forming), EC 6.3.2.9
   H(+) + ADP + phosphate + UDP-N-acetylmuramoyl-L-alanyl-D-glutamate(4-) <=> UDP-N-acetylmuramoyl-L-alaninate(3-) + ATP + D-glutamate  (intracellular)
   Genes: murD [TW544]

2. UDP-N-acetylmuramate:L-alanine ligase (ADP-forming), EC 6.3.2.8
   H(+) + UDP-N-acetylmuramoyl-L-alaninate(3-) + ADP + phosphate <=> ATP + L-alanine zwitterion + UDP-N-acetyl-alpha-D-muramate  (intracellular)
   Genes: murC [TW541]

3. L-Glutamine amidohydrolase, EC 1.4.1.13, 1.4.7.1, 3.5.1.2, 3.5.1.38, 4.3.3.6, 6.3.5.4, 6.3.5.5
   H2O + L-glutamine zwitterion <=> NH4(+) + L-glutamate  (intracellular)
   Genes: glnA [TW509]

Genes: murC, murD, glnA

Subsystem: D-Glutamine and D-glutamate metabolism